TCA cycle in an organism or community that the file does not name
Subsystem of SRR9221955.asm1 (Gibbons-Lab/2021_microbiome_course_data), a genome-scale metabolic model of an organism or community that the file does not name. It holds 4 reactions and 3 genes.
The model file names no subsystems; reactions are grouped by the subsystem or pathway that their identifiers have in BiGG, VMH, KEGG or MetaCyc, so a group may be only a fragment of its pathway.

1. FRD5, EC 1.3.99.1
   Fumarate + Menaquinol 6 => Menaquinone 6 + Succinate  (cytosol)
   MetaNetX MNXR99640

2. Pyruvate carboxylase, EC 6.4.1.1
   ATP + Bicarbonate + Pyruvate => ADP + H+ + Oxaloacetate + Phosphate  (cytosol)
   Genes: k79_179_116 or k79_179_117
   Rhea 20844, 20845; KEGG R00344; MetaNetX MNXR102391

3. Pyruvate dehydrogenase (dihydrolipoamide dehydrogenase) reversible, EC 1.8.1.4
   Dihydrolipoamide + NAD+ => H+ + Lipoamide + NADH  (cytosol)
   Genes: k79_30_40
   Rhea 33059, 33060; KEGG R01698; MetaNetX MNXR100066

4. Oxoglutarate dehydrogenase (lipoamide), EC 1.2.4.2
   2-Oxoglutarate + H+ + Lipoamide <=> CO2 + S Succinyldihydrolipoamide  (cytosol)
   MetaNetX MNXR95657